AGORA2 Pseudomonas stutzeri ATCC 14405 CCUG 16156: NAD metabolism
Organism: Pseudomonas stutzeri ATCC 14405 CCUG 16156
16 reactions and 16 genes.
Reactions are grouped by the subsystem they have in other AGORA2 strains.

- L-aspartate + H2O + O2 -> Hydrogen peroxide + Ammonium + Oxaloacetate in the cytoplasm. L-aspartate oxidase (EC 1.4.3.16), encoded by PSTZOBELL_RS06970. MetaNetX MNXR81763.
- L-aspartate + Fumarate -> H+ + Iminoaspartate + Succinate in the cytoplasm. L-aspartate oxidase (EC 1.4.3.16), no gene assigned.
- Dihydroxyacetone phosphate + Iminoaspartate -> 2 H2O + phosphate + quinolinate(2-) in the cytoplasm. quinolinate synthase (EC 4.1.99.-), encoded by 32042.3.387.peg. MetaNetX MNXR84092.
- 2 H+ + 5-Phospho-alpha-D-ribose 1-diphosphate + quinolinate(2-) -> CO2 + Nicotinate D-ribonucleotide + Diphosphate in the cytoplasm. Nicotinate-Nucleotide Diphosphorylase (Carboxylating) (EC 2.4.2.19), encoded by 32042.3.2185.peg. Rhea 12736; KEGG R03348; MetaNetX MNXR101980.
- ATP + H+ + Nicotinate D-ribonucleotide -> Deamino-NAD+ + Diphosphate in the cytoplasm. Nicotinate-Nucleotide Adenylyltransferase (EC 2.7.7.1, 2.7.7.18), encoded by 32042.3.3621_4.peg. Rhea 22863; KEGG R03005; MetaNetX MNXR101978.
- ATP + Deamino-NAD+ + Ammonium -> AMP + H+ + NAD+ + Diphosphate in the cytoplasm. NAD synthase (nh3) (EC 6.3.1.5, 6.3.5.1), encoded by 32042.3.3759.peg. Rhea 21191; KEGG R00189; MetaNetX MNXR101897.
- 5,6-Dimethylbenzimidazole + Nicotinate D-ribonucleotide -> N1-(5-Phospho-alpha-D-ribosyl)-5,6-dimethylbenzimidazole + H+ + Nicotinate in the cytoplasm. Nicotinate-nucleotide dimethylbenzimidazole phosphoribosyltransferase (EC 2.4.2.21), encoded by PSTZOBELL_RS13850. MetaNetX MNXR3837.
- H+ + Nicotinate + 5-Phospho-alpha-D-ribose 1-diphosphate -> Nicotinate D-ribonucleotide + Diphosphate in the cytoplasm. NAPRTase (EC 2.4.2.11), encoded by PSTZOBELL_RS14740. MetaNetX MNXR101910.
- H2O + Nicotinate D-ribonucleotide -> Nicotinate D-ribonucleoside + phosphate in the cytoplasm. Nicotinate D-Ribonucleotide Phosphohydrolase (EC 3.1.3.-, 3.1.3.5), encoded by PSTZOBELL_RS15255. Rhea 30938; KEGG R03346; MetaNetX MNXR102027.
- H+ + Nicotinate + alpha-D-Ribose 1-phosphate <-> Nicotinate D-ribonucleoside + phosphate in the cytoplasm. nucleotide phosphatase (EC 2.4.2.1), encoded by PSTZOBELL_RS01510. MetaNetX MNXR3856.
- L-aspartate + O2 -> Hydrogen peroxide + H+ + Iminoaspartate in the cytoplasm. L-aspartate oxidase (EC 1.4.3.16), encoded by 32042.3.1399.peg. MetaNetX MNXR81767.
- ATP + NAD+ -> ADP + H+ + NADP+ in the cytoplasm. NAD Kinase (EC 2.7.1.23), encoded by PSTZOBELL_RS03035. Rhea 18632; KEGG R00104; MetaNetX MNXR101882.
- dTTP + NAD+ -> dTDP + H+ + NADP+ in the cytoplasm. NAD kinase (dTTP) (EC 2.7.1.23), encoded by PSTZOBELL_RS03035. MetaNetX MNXR94325.
- ADP + H+ + NMN -> ATP + N-Ribosylnicotinamide in the cytoplasm. NMN phosphatase (EC 3.1.3.2), encoded by PSTZOBELL_RS00555. MetaNetX MNXR4644.
- phosphate + N-Ribosylnicotinamide <-> H+ + Nicotinamide + alpha-D-Ribose 1-phosphate in the cytoplasm. Purine-Nucleoside Phosphorylase (EC 2.4.2.-, 2.4.2.1), encoded by PSTZOBELL_RS01510. KEGG R02294; MetaNetX MNXR103048.
- NAD+ + NADPH <-> NADH + NADP+ in the cytoplasm. NAD(P) transhydrogenase (B-specific) (EC 1.6.1.1), encoded by PSTZOBELL_RS12895 or PSTZOBELL_RS14560 or PSTZOBELL_RS14565 or PSTZOBELL_RS14570. MetaNetX MNXR3771.

Genes: PSTZOBELL_RS06970, 32042.3.1399.peg, PSTZOBELL_RS03035, 32042.3.3759.peg, PSTZOBELL_RS14740, PSTZOBELL_RS00555, 32042.3.3621_4.peg, PSTZOBELL_RS13850, 32042.3.2185.peg, PSTZOBELL_RS01510, PSTZOBELL_RS15255, 32042.3.387.peg, PSTZOBELL_RS12895, PSTZOBELL_RS14560, PSTZOBELL_RS14565, PSTZOBELL_RS14570